One subsystem of bin66.mdl (vicru93/Community-scale-metabolic-modelling-in-AD), a genome-scale metabolic model of an organism or community that the file does not name: 9 reactions and 10 genes.
The model file names no subsystems; reactions are grouped by the subsystem or pathway that their identifiers have in BiGG, VMH, KEGG or MetaCyc, so a group may be only a fragment of its pathway.

1. 2,3-Dihydroxy-3-methylbutanoate hydro-lyase, EC 4.2.1.9
   2,3-Dihydroxy-isovalerate -> H2O + 3-Methyl-2-oxobutanoate  (cytosol)
   Genes: A12_bin66_Anotacion_Arquea.CDS.1292_mRNA and A12_bin66_Anotacion_Arquea.CDS.1292
   Rhea 20939, 24810; KEGG R01209; MetaNetX MNXR106867

2. ATP:(R)-pantoate 4-phosphotransferase, EC 2.7.1.169
   ATP + Pantoate <-> ADP + H+ + (2R)-2-hydroxy-3,3-dimethyl-4-(phosphonatooxy)butanoate  (cytosol)
   Genes: A12_bin66_Anotacion_Arquea.CDS.246
   Rhea 28247, 28249; KEGG R09378; MetaNetX MNXR112806

3. (R)-4-phosphopantoate:beta-alanine ligase (AMP-forming), EC 6.3.2.36
   ATP + beta-Alanine + (2R)-2-hydroxy-3,3-dimethyl-4-(phosphonatooxy)butanoate -> PPi + AMP + 2 H+ + 4-phosphopantothenate  (cytosol)
   Genes: A12_bin66_Anotacion_Arquea.CDS.667 and A12_bin66_Anotacion_Arquea.CDS.667_mRNA
   Rhea 27931, 27933; KEGG R09379; MetaNetX MNXR112807

4. (R)-4'-Phosphopantothenate:L-cysteine ligase, EC 6.3.2.5
   CTP + L-Cysteine + 4-phosphopantothenate -> PPi + CMP + 2 H+ + (R)-4'-Phosphopantothenoyl-L-cysteine  (cytosol)
   Genes: A12_bin66_Anotacion_Arquea.CDS.1650
   Rhea 19400, 19398; KEGG R04231; MetaNetX MNXR103119

5. N-[(R)-4'-Phosphopantothenoyl]-L-cysteine carboxy-lyase, EC 4.1.1.36
   H+ + (R)-4'-Phosphopantothenoyl-L-cysteine -> CO2 + Phosphopantetheine  (cytosol)
   Genes: A12_bin66_Anotacion_Arquea.CDS.1650
   Rhea 16794, 16796; KEGG R03269; MetaNetX MNXR138714, MNXR141985

6. ATP:pantetheine-4'-phosphate adenylyltransferase, EC 2.7.7.3
   ATP + Phosphopantetheine -> PPi + Dephospho-CoA  (cytosol)
   Genes: A12_bin66_Anotacion_Arquea.CDS.470_mRNA and A12_bin66_Anotacion_Arquea.CDS.470
   Rhea 19802, 19804; KEGG R03035; MetaNetX MNXR138056, MNXR141973

7. ATP:dephospho-CoA 3'-phosphotransferase, EC 2.7.1.24
   ATP + Dephospho-CoA -> ADP + CoA + H+  (cytosol)
   Genes: A12_bin66_Anotacion_Arquea.CDS.668 and A12_bin66_Anotacion_Arquea.CDS.668_mRNA
   Rhea 18248, 18246; KEGG R00130; MetaNetX MNXR97762

8. (R)-4'-Phosphopantothenate:L-cysteine ligase, EC 6.3.2.51, 6.3.2.5
   ATP + L-Cysteine + 4-phosphopantothenate -> PPi + AMP + 2 H+ + (R)-4'-Phosphopantothenoyl-L-cysteine  (cytosol)
   Genes: A12_bin66_Anotacion_Arquea.CDS.1650
   Rhea 25159, 25157; KEGG R04230; MetaNetX MNXR103120

9. CoA:apo-[acyl-carrier-protein] pantetheinephosphotransferase, EC 2.7.8.7, 2.7.8.-
   CoA + apo-ACP -> Adenosine 3-5-bisphosphate + ACP  (cytosol)
   Rhea 12071; KEGG R01625; MetaNetX MNXR107095, MNXR95403

Genes: A12_bin66_Anotacion_Arquea.CDS.1650, A12_bin66_Anotacion_Arquea.CDS.1292_mRNA, A12_bin66_Anotacion_Arquea.CDS.1292, A12_bin66_Anotacion_Arquea.CDS.668, A12_bin66_Anotacion_Arquea.CDS.668_mRNA, A12_bin66_Anotacion_Arquea.CDS.470_mRNA, A12_bin66_Anotacion_Arquea.CDS.470, A12_bin66_Anotacion_Arquea.CDS.667, A12_bin66_Anotacion_Arquea.CDS.667_mRNA, A12_bin66_Anotacion_Arquea.CDS.246

Subsystem: Pantothenate and CoA biosynthesis